411473.3 (emmamglass/ProbioticsAndWomensHealth): Porphyrin and chlorophyll metabolism
Organism: Ruminococcus callidus ATCC 27760
36 reactions and 38 genes.
The model file names no subsystems; reactions are grouped by the subsystem or pathway that their identifiers have in BiGG, VMH, KEGG or MetaCyc, so a group may be only a fragment of its pathway.
Gene identifiers with a prefix, such as ctm:Cabther_A1182, appear to be sequence matches in KEGG and can belong to other species.

1. Coproporphyrinogen-Iii:S-Adenosyl-L-Methionine Oxidoreductase(Decarboxylating), EC 1.3.98.3, 1.3.99.22
   CoproporphyrinogenIII + 2 S-Adenosyl-L-methionine <-> 2 L-Methionine + ProtoporphyrinogenIX + 2 5'-Deoxyadenosine + 2 CO2  (cytosol)
   Genes: ctm:Cabther_A1182 or dmt:DESME_10785 or rus:RBI_I01273 or esu:EUS_11410

2. CobT, EC 2.4.2.21
   Nicotinate ribonucleotide + Dimethylbenzimidazole <-> Niacin + alpha-Ribazole 5'-phosphate + H+  (cytosol)
   Genes: bpl:BURPS1106A_1037 or rgn:RGna_05565 or rix:RO1_12860

3. alpha-ribazole 5-phosphate phosphatase, EC 3.1.3.73
   H2O + alpha-Ribazole 5'-phosphate -> alpha-Ribazole + Phosphate  (cytosol)
   Genes: thep:DYI95_010310 or bpro:PMF13cell1_04257 or rch:RUM_14610

4. Cobs, EC 2.7.8.26
   alpha-Ribazole + Adenosylcobinamide-GDP <-> H+ + GMP + Calomide  (cytosol)
   Genes: drs:DEHRE_08165

5. Atp:Cob(I)Alamin Co-Beta-Adenosyltransferase, EC 2.5.1.17
   Cbl + ATP <-> Calomide + Triphosphate  (cytosol)
   Genes: mhw:ACT01_12555

6. ATP:cobinamide Cobeta-adenosyltransferase, EC 2.5.1.17
   Cobinamide + ATP <-> Triphosphate + Adenosyl cobinamide  (cytosol)
   Genes: mhw:ACT01_12555

7. ATP:cob(I)yrinic acid-a,c-diamide Cobeta-adenosyltransferase, EC 2.5.1.17
   Cob(I)yrinate diamide + ATP <-> Adenosyl cobyrinate diamide + Triphosphate  (cytosol)
   Genes: mhw:ACT01_12555

8. adenosylcobyric acid synthase (glutamine-hydrolysing), EC 6.3.5.10
   Adenosyl cobyrinate diamide + 4 H2O + 4 ATP + 4 L-Glutamine <-> Adenosylcobyric acid + 4 ADP + 4 Phosphate + 4 L-Glutamate + 4 H+  (cytosol)
   Genes: blab:EYS05_14750

9. Cobyrinate:L-Glutamine Amido-Ligase (Adp-Forming), EC 6.3.5.11
   2 H2O + 2 ATP + 2 L-Glutamine + Cobyrinate <-> Cob(II)yrinate diamide + 2 ADP + 2 Phosphate + 2 L-Glutamate + 2 H+  (cytosol)
   Genes: cce:Ccel_1283

10. rxn06887, EC 6.3.5.9
   2 H2O + 2 ATP + 2 L-Glutamine + Hydrogenobyrinate <-> Hydrogenobyrinate diamide + 2 ADP + 2 Phosphate + 2 L-Glutamate + 2 H+  (cytosol)
   Genes: cce:Ccel_1283

11. Adenosylcobinamide-Phosphate Synthase, EC 6.3.1.10
   (R)-1-Aminopropan-2-yl phosphate + Adenosylcobyric acid + ATP <-> ADP + Phosphate + H+ + Adenosyl cobinamide phosphate  (cytosol)
   Genes: thv:ADU37_CDS17790 or fpr:FP2_02900

12. rxn04413, EC 2.7.1.156
   Adenosyl cobinamide + GTP <-> Adenosyl cobinamide phosphate + GDP + H+  (cytosol)
   Genes: rgn:RGna_05500 or ibu:IB211_01512

13. Adenosyl cobinamide phosphate guanyltransferase, EC 2.7.7.62
   GTP + Adenosyl cobinamide phosphate <-> Adenosylcobinamide-GDP + PPi  (cytosol)
   Genes: rgn:RGna_05500 or ibu:IB211_01512

14. Adenosyl cobinamide kinase, EC 2.7.1.156
   Adenosyl cobinamide + ATP <-> Adenosyl cobinamide phosphate + ADP + H+  (cytosol)
   Genes: rgn:RGna_05500 or ibu:IB211_01512

15. adenosylcobyric acid:(R)-1-aminopropan-2-ol ligase (ADP-forming), EC 6.3.1.10
   1-Aminopropan-2-ol + ATP + Adenosylcobyric acid <-> ADP + Phosphate + H+ + Adenosyl cobinamide  (cytosol)
   Genes: thv:ADU37_CDS17790 or fpr:FP2_02900

16. Anaerobic Cobalt Chelatase, EC 4.99.1.3
   Co2+ + Sirohydrochlorin <-> 2 H+ + Cobalt-precorrin 2  (cytosol)
   Genes: kal:KALB_1452 or elm:ELI_0774

17. S-adenosyl-L-methionine:cobalt-factor-II C20-methyltransferase, EC 2.1.1.151
   Cobalt-precorrin 2 + S-Adenosyl-L-methionine <-> Cobalt-factor III + S-Adenosyl-homocysteine + H+  (cytosol)
   Genes: tar:TALC_01192

18. Uroporphyrinogen Methyltransferase, EC 2.1.1.107
   2 S-Adenosyl-L-methionine + UroporphyrinogenIII <-> 2 S-Adenosyl-homocysteine + Precorrin 2 + H+  (cytosol)
   Genes: ehl:EHLA_0202 or ges:VT84_36450

19. S-Adenosyl-L-methionine:precorrin-4 C20-methyltransferase, EC 2.1.1.130
   S-Adenosyl-L-methionine + Precorrin 2 <-> Precorrin 3A + S-Adenosyl-homocysteine + H+  (cytosol)
   Genes: tar:TALC_01192

20. S-Adenosyl-L-Methionine:Cobalt-Precorrin-5B (C1)-Methyltransferase, EC 2.1.1.195
   Cobalt-precorrin 5B + S-Adenosyl-L-methionine <-> Cobalt-precorrin 6 + S-Adenosyl-homocysteine + H+  (cytosol)
   Genes: fpa:FPR_29210 or pth:PTH_0951 or ehl:EHLA_0206

21. S-adenosyl-L-methionine:precorrin-4 C11 methyltransferase, EC 2.1.1.133
   Precorrin 4 + S-Adenosyl-L-methionine <-> Precorrin 5 + S-Adenosyl-homocysteine + H+  (cytosol)
   Genes: ehl:EHLA_0199

22. Precorrin-4 C11-Methyltransferase, EC 2.1.1.133
   Cobalt-precorrin 4 + S-Adenosyl-L-methionine <-> Cobalt-precorrin 5 + S-Adenosyl-homocysteine  (cytosol)
   Genes: ehl:EHLA_0199

23. S-Adenosyl-L-Methionine:1-Precorrin-6Y C5,15-Methyltransferase (C-12-Decarboxylating), EC 2.1.1.132
   Precorrin 6B + 2 S-Adenosyl-L-methionine <-> Precorrin 8 + CO2 + 2 S-Adenosyl-homocysteine + 2 H+  (cytosol)
   Genes: ehl:EHLA_0207

24. S-Adenosyl-L-methionine:precorrin-3B C17-methyltransferase, EC 2.1.1.131
   Precorrin 3B + S-Adenosyl-L-methionine <-> Precorrin 4 + S-Adenosyl-homocysteine + 2 H+  (cytosol)
   Genes: tar:TALC_01190

25. precorrin-3B C17-methyltransferase, EC 2.1.1.131
   Cobalt-precorrin 3 + S-Adenosyl-L-methionine <-> Cobalt-precorrin 4 + S-Adenosyl-homocysteine + H+  (cytosol)
   Genes: tar:TALC_01190

26. Precorrin 8X 11,12-methylmutase, EC 5.4.1.2, 5.4.99.61
   3 H+ + Precorrin 8 <-> Hydrogenobyrinate  (cytosol)
   Genes: ehl:EHLA_0205

27. Cobalt-Precorrin5A Hydrolase, EC 3.7.1.12
   H2O + Cobalt-precorrin 5 <-> H+ + Acetaldehyde + Cobalt-precorrin 5B  (cytosol)
   Genes: ccb:Clocel_2226

28. precorrin-6A reductase, EC 1.3.1.54
   NADPH + 2 H+ + Cobalt-precorrin 6 <-> Cobalt-precorrin 6B + NADP  (cytosol)
   Genes: ccb:Clocel_2224

29. precorrin-8X methylmutase, EC 5.4.1.2, 5.4.99.60
   Cobalt-precorrin 8 <-> Cobyrinate + H+  (cytosol)
   Genes: ehl:EHLA_0205

30. (S)-4-Amino-5-oxopentanoate 4,5-aminomutase, EC 5.4.3.8
   L-Glutamate1-semialdehyde <-> 5-Aminolevulinate  (cytosol)
   Genes: arf:AR1Y2_1911

31. 5-Aminolevulinate hydro-lyase(adding 5-aminolevulinate and, EC 4.2.1.24
   2 5-Aminolevulinate -> Porphobilinogen + 2 H2O + H+  (cytosol)
   Genes: bhan:CGC63_07770

32. (4-[2-carboxyethyl]-3-[carboxymethyl]pyrrol-2-yl)methyltransferase (hydrolysing), EC 2.5.1.61, 4.3.1.8
   H2O + 4 Porphobilinogen -> 4 NH3 + Hydroxymethylbilane  (cytosol)
   Genes: fpla:A4U99_04170

33. Hydroxymethylbilane hydro-lyase(cyclizing), EC 4.2.1.75
   Hydroxymethylbilane <-> UroporphyrinogenIII + H2O  (cytosol)
   Genes: ehl:EHLA_0202

34. Magnesium-protoporphyrin IX chelatase, EC 6.6.1.1
   Mg + Protoporphyrin + H2O + ATP <-> Mg-protoporphyrin IX + ADP + Phosphate + 3 H+  (cytosol)
   Genes: mka:MK0192 or masy:DPH57_07780

35. precorrin-6Y:NADP+ oxidoreductase, EC 1.3.1.54
   NADP + Precorrin 6B <-> Precorrin 6A + NADPH + H+  (cytosol)
   Genes: ccb:Clocel_2224

36. L-threonine-O-3-phosphate carboxy-lyase, EC 4.1.1.81
   L-Threonine phosphate + H+ -> CO2 + (R)-1-Aminopropan-2-yl phosphate  (cytosol)
   Genes: byl:A4V09_05590